1_BLASTP (AuReMe/MeneVal): biotin biosynthesis I
Organism: an organism or community that the file does not name
14 reactions and 13 genes.
The model file names no subsystems; reactions are grouped by the subsystem or pathway that their identifiers have in BiGG, VMH, KEGG or MetaCyc, so a group may be only a fragment of its pathway.

- a malonyl-[acp] + S-adenosyl-L-methionine → S-adenosyl-L-homocysteine + a malonyl-[acp] methyl ester in the cytosol. BioC, encoded by c0857.
- a malonyl-[acp] methyl ester + a malonyl-[acp] + H+ → a 3-oxoglutaryl-[acp] methyl ester + CO2 + a soluble [acyl-carrier protein] in the cytosol. 3-oxo-glutaryl-[acp] methyl ester synthase, encoded by (c1365) or (c1360) or (c2869).
- a (3R)-3-hydroxyglutaryl-[acp] methyl ester → H2O + a (2E)-enoylglutaryl-[acp] methyl ester in the cytosol. RXN-11477, encoded by c1090.
- a (2E)-enoylglutaryl-[acp] methyl ester + NADH + H+ → a glutaryl-[acp] methyl ester + NAD+ in the cytosol. RXN-11478, encoded by c1759.
- a malonyl-[acp] + a glutaryl-[acp] methyl ester + H+ → a 3-oxopimeloyl-[acp] methyl ester + CO2 + a soluble [acyl-carrier protein] in the cytosol. RXN-11479, encoded by (c1365) or (c1360) or (c2869).
- a (3R)-3-hydroxypimeloyl-[acp] methyl ester → H2O + a (2E)-enoylpimeloyl-[acp] methyl ester in the cytosol. RXN-11481, encoded by c1090.
- a (2E)-enoylpimeloyl-[acp] methyl ester + NADH + H+ → NAD+ + a pimeloyl-[acp] methyl ester in the cytosol. RXN-11482, encoded by c1759.
- H2O + a pimeloyl-[acp] methyl ester → methanol + a pimeloyl-[acp] + H+ in the cytosol. BioH protein, encoded by c4189.
- a pimeloyl-[acp] + L-alanine + H+ → a soluble [acyl-carrier protein] + CO2 + (8S)-8-amino-7-oxononanoate in the cytosol. 8-amino-7-oxononanoate synthase, encoded by (c3715) or (c0856).
- (8S)-8-amino-7-oxononanoate + S-adenosyl-L-methionine ⇌ (7R,8S)-diaminononanoate + S-adenosyl-4-methylsulfanyl-2-oxobutanoate in the cytosol. Adenosylmethionine-8-amino-7-oxononanoate aminotransferase, encoded by c0853.
- (7R,8S)-diaminononanoate + CO2 + ATP → phosphate + dethiobiotin + ADP + 3 H+ in the cytosol. Putative dethiobiotin synthetase, encoded by (c1984) or (c0858).
- dethiobiotin + a sulfurated + 2 S-adenosyl-L-methionine + 2 a reduced [2Fe-2S] ferredoxin → biotin + an unsulfurated + 2 5'-deoxyadenosine + 2 L-methionine + 2 an oxidized [2Fe-2S] ferredoxin in the cytosol. Biotin synthase, encoded by c0855.
- S-adenosyl-L-methionine + dethiobiotin + a sulfurated + 2 a reduced [2Fe-2S] ferredoxin + H+ → 4,5-secobiotin + 5'-deoxyadenosine + an unsulfurated + 2 an oxidized [2Fe-2S] ferredoxin + L-methionine in the cytosol. Biotin synthase, encoded by c0855.
- 4,5-secobiotin + S-adenosyl-L-methionine → 5'-deoxyadenosine + L-methionine + biotin + H+ in the cytosol. Biotin synthase, encoded by c0855.

Genes: c0855, c0853, c1984, c0858, c1365, c1360, c2869, c0857, c1090, c1759, c4189, c3715, c0856